# Two-component system - Salmonella enterica subsp. enterica serovar Javiana
KEGG pathway senj02020
Organism: Salmonella enterica subsp. enterica serovar Javiana (Prokaryotes > Bacteria > Enterobacteria > Salmonella)
Projected from a reference pathway through KEGG orthologs, so not all of it need apply to this organism.
Class: Environmental Information Processing > Signal transduction

Interactions and regulation (reference wiring, genes placed by orthology):
- Orthophosphate is linked to phoR (relation type not given).
- phoR activates CFSAN001992_09200 [phoB] by phosphorylation.
- Magnesium cation is linked to CFSAN001992_05455 [phoQ] (relation type not given).
- CFSAN001992_05455 [phoQ] activates CFSAN001992_05450 [phoP] by phosphorylation.
- CFSAN001992_05450 [phoP] induces expression of CFSAN001992_05355 [pagC], CFSAN001992_02155 [pagO], CFSAN001992_21615 [pgtE] and CFSAN001992_12255 [phoN].
- Polymyxin B is linked to CFSAN001992_05455 [phoQ] (relation type not given).
- Potassium cation is linked to envZ (relation type not given).
- envZ activates ompR by phosphorylation.

Genes:
- phoR (CFSAN001992_09195): phosphate regulon sensor protein [K07636; EC 2.7.13.3]
- CFSAN001992_09200: transcriptional regulator PhoB [K07657]
- CFSAN001992_14355: phosphate ABC transporter periplasmic substrate-binding protein PstS [K02040]
- CFSAN001992_05455: sensor protein PhoQ [K07637; EC 2.7.13.3]
- CFSAN001992_05450: DNA-binding transcriptional regulator PhoP [K07660]
- CFSAN001992_05355: Attachment invasion locus protein precursor [K07804]
- CFSAN001992_02155: hypothetical protein [K07790]
- CFSAN001992_21615: outer membrane protease [K08477; EC 3.4.21.-]
- CFSAN001992_12255: nonspecific acid phosphatase [K09474; EC 3.1.3.2]
- envZ (CFSAN001992_16075): osmolarity sensor protein [K07638; EC 2.7.13.3]
- ompR (CFSAN001992_16070): osmolarity response regulator [K07659]
- CFSAN001992_22220: outer membrane porin protein
